flavin biosynthesis II (archaea) in Parabacteroides merdae ATCC 43184
Subsystem of Generated by homology with MetaCyc database (JunGeng/Microbiota-D3), a genome-scale metabolic model of Parabacteroides merdae ATCC 43184. It holds 4 reactions and 4 genes.

- ATP + FMN + H+ → FAD + diphosphate in the system. FAD synthetase;FMN adenylyltransferase (EC 2.7.7.2), encoded by ribF [WP_005633507.1].
- D-ribulose 5-phosphate → 1-deoxy-L-glycero-tetrulose 4-phosphate + formate + H+ in the system. 3,4-dihydroxy-2-butanone-4-phosphate synthase;3,4-dihydroxy-2-butanone 4-phosphate synthase;3,4 dihydroxy-2-butanone-4-phosphate synthase (EC 4.1.99.12), encoded by DY317_RS07210 [WP_005637634.1].
- 5-amino-6-(D-ribitylamino)uracil + 1-deoxy-L-glycero-tetrulose 4-phosphate → 6,7-dimethyl-8-(1-D-ribityl)lumazine + H+ + phosphate + 2 H2O in the system. 6,7-dimethyl-8-ribityllumazine synthase (EC 2.5.1.78), encoded by ribH [WP_005636387.1].
- 2 6,7-dimethyl-8-(1-D-ribityl)lumazine + H+ → 5-amino-6-(D-ribitylamino)uracil + riboflavin in the system. riboflavine synthetase;riboflavin synthase;riboflaving synthase (EC 2.5.1.9), encoded by DY317_RS04080 [WP_005640882.1].